Pentose and glucuronate interconversions in secondary endosymbiont of Ctenarytaina eucalypti
Subsystem of Path2Models BMID000000142414, a genome-scale metabolic model of secondary endosymbiont of Ctenarytaina eucalypti. It holds 3 reactions and 3 genes.
The model assigns no subsystems; reactions are grouped by the KEGG pathway of their KEGG reaction, so a group may be only a fragment of its pathway. Arrows are two-way because the pipeline did not curate directions.

1. D-Ribulose-5-phosphate 3-epimerase, EC 5.1.3.1
   D-xylulose 5-phosphate(2-) ⇌ D-ribulose 5-phosphate(2-)  (intracellular)
   Genes: A359_07700

2. UTP:alpha-D-glucose-1-phosphate uridylyltransferase, EC 2.7.7.9
   H(+) + diphosphate(3-) + UDP-D-glucose(2-) ⇌ H(+) + UTP (3-) + alpha-D-glucose 1-phosphate(2-)  (intracellular)
   Genes: A359_01770

3. UDP-glucose:NAD+ 6-oxidoreductase, EC 1.1.1.22
   H2O + UDP-D-glucose(2-) + 2 NAD(+) ⇌ 3 H(+) + 2 NADH(2-) + UDP-alpha-D-glucuronate(3-)  (intracellular)
   Genes: A359_01780

Genes: A359_07700, A359_01770, A359_01780